352_or_mb1_mdr_rdr_dp_mb2_lib_bz_fix (JorgeAEP/JorgeEspejel_MasterThesis): Arginine and proline metabolism
Organism: an organism or community that the file does not name
49 reactions and 50 genes.
The model file names no subsystems; reactions are grouped by the subsystem or pathway that their identifiers have in BiGG, VMH, KEGG or MetaCyc, so a group may be only a fragment of its pathway.

1. Acetylornithine deacetylase, EC 3.5.1.14, 3.5.1.16
   N2-Acetyl-L-ornithine + H2O -> Acetate + Ornithine  (cytosol)
   Genes: HDIOOA_01447 or HDIOOA_01960 or HDIOOA_02235 or HDIOOA_03736
   Rhea 15941, 15942; KEGG R00669; MetaNetX MNXR95377

2. Ornithine carbamoyltransferase, EC 2.1.3.3
   Carbamoyl phosphate + Ornithine <-> L-Citrulline + H+ + Phosphate  (cytosol)
   Genes: HDIOOA_00570 or HDIOOA_01515 or (HDIOOA_00570 and HDIOOA_01515)
   Rhea 19513, 19514; KEGG R01398; MetaNetX MNXR102137

3. Argininosuccinate synthase, EC 6.3.4.5
   L-Aspartate + ATP + L-Citrulline -> AMP + N(omega)-(L-Arginino)succinate + H+ + Diphosphate  (cytosol)
   Genes: HDIOOA_04399
   Rhea 10932, 10933; KEGG R01954; MetaNetX MNXR138060

4. Argininosuccinate lyase, EC 4.3.2.1
   N(omega)-(L-Arginino)succinate <-> L-Arginine + Fumarate  (cytosol)
   Genes: HDIOOA_01617 or HDIOOA_02724 or HDIOOA_04399
   Rhea 24020, 24021; KEGG R01086; MetaNetX MNXR138059

5. Arginine deiminase, EC 3.5.3.6
   L-Arginine + H2O -> L-Citrulline + Ammonium  (cytosol)
   Genes: HDIOOA_00569
   Rhea 19597, 19598; KEGG R00552; MetaNetX MNXR95941

6. Ornithine carbamoyltransferase  catabolic
   L-Citrulline + H+ + Phosphate -> Carbamoyl phosphate + Ornithine  (cytosol)
   Genes: HDIOOA_00570

7. Ornithine transaminase, EC 2.6.1.13
   2-Oxoglutarate + Ornithine <-> L-Glutamate 5-semialdehyde + L-Glutamate  (cytosol)
   Genes: HDIOOA_01514
   Rhea 25160, 25161; KEGG R00667; MetaNetX MNXR102220

8. N-acetylglutamate synthase, EC 2.3.1.1
   Acetyl-CoA + L-Glutamate -> N-Acetyl-L-glutamate + Coenzyme A + H+  (cytosol)
   Genes: HDIOOA_00650 or HDIOOA_01960
   Rhea 24292, 24293; KEGG R00259; MetaNetX MNXR95259

9. Acetylglutamate kinase, EC 2.7.2.8
   N-Acetyl-L-glutamate + ATP -> N-Acetyl-L-glutamyl 5-phosphate + ADP  (cytosol)
   Genes: HDIOOA_03792
   Rhea 14629, 14630; KEGG R02649; MetaNetX MNXR95256

10. N-acetyl-g-glutamyl-phosphate reductase, EC 1.2.1.38
   N-Acetyl-L-glutamate 5-semialdehyde + Nicotinamide adenine dinucleotide phosphate + Phosphate <-> N-Acetyl-L-glutamyl 5-phosphate + H+ + Nicotinamide adenine dinucleotide phosphate - reduced  (cytosol)
   Genes: HDIOOA_03249
   Rhea 21588, 21589; KEGG R03443; MetaNetX MNXR95530

11. Acetylornithine transaminase, EC 2.6.1.11
   N2-Acetyl-L-ornithine + 2-Oxoglutarate <-> N-Acetyl-L-glutamate 5-semialdehyde + L-Glutamate  (cytosol)
   Genes: HDIOOA_01514 or HDIOOA_04711
   Rhea 18049, 18050; KEGG R02283; MetaNetX MNXR95388

12. N-acetylornithine deacetylase
   N-Acetyl-L-glutamate 5-semialdehyde + H2O -> Acetate + L-Glutamate 5-semialdehyde  (cytosol)
   Genes: HDIOOA_03736
   Rhea 30503, 30504; MetaNetX MNXR101860

13. Glutamate 5-kinase, EC 2.7.2.11
   ATP + L-Glutamate -> ADP + L-Glutamate 5-phosphate  (cytosol)
   Genes: HDIOOA_01952
   Rhea 14877, 14878; KEGG R00239; MetaNetX MNXR100277

14. Glutamate-5-semialdehyde dehydrogenase, EC 1.2.1.41
   L-Glutamate 5-phosphate + H+ + Nicotinamide adenine dinucleotide phosphate - reduced -> L-Glutamate 5-semialdehyde + Nicotinamide adenine dinucleotide phosphate + Phosphate  (cytosol)
   Genes: HDIOOA_02695
   Rhea 19541, 19542; KEGG R03313; MetaNetX MNXR99896

15. 2-keto-4-methylthiobutyrate transamination, EC 2.6.1.5, 2.6.1.57
   2-keto-4-methylthiobutyrate + L-Glutamate -> 2-Oxoglutarate + L-Methionine  (cytosol)
   Genes: HDIOOA_04924
   Rhea 25796, 25797; KEGG R07396; MetaNetX MNXR95923

16. 4-aminobutyrate transaminase, EC 2.6.1.19
   4-Aminobutanoate + 2-Oxoglutarate -> L-Glutamate + Succinic semialdehyde  (cytosol)
   Genes: HDIOOA_01514 or HDIOOA_04711
   Rhea 23352, 23353; KEGG R01648; MetaNetX MNXR95186

17. Succinate-semialdehyde dehydrogenase (NAD), EC 1.2.1.16, 1.2.1.24
   H2O + Nicotinamide adenine dinucleotide + Succinic semialdehyde -> 2 H+ + Nicotinamide adenine dinucleotide - reduced + Succinate  (cytosol)
   Genes: HDIOOA_02232 or HDIOOA_02961 or HDIOOA_03227 or HDIOOA_04706
   Rhea 13217, 13218; KEGG R00713; MetaNetX MNXR104540

18. Succinate-semialdehyde dehydrogenase (NADP), EC 1.2.1.16, 1.2.1.79
   H2O + Nicotinamide adenine dinucleotide phosphate + Succinic semialdehyde -> 2 H+ + Nicotinamide adenine dinucleotide phosphate - reduced + Succinate  (cytosol)
   Genes: HDIOOA_01152 or HDIOOA_02230 or HDIOOA_02232 or HDIOOA_03227 or HDIOOA_03240 or HDIOOA_04706
   Rhea 13213, 13214; KEGG R00714; MetaNetX MNXR104541

19. L erythro 4 Hydroxyglutamate2 oxoglutarate aminotransferase, EC 2.6.1.23
   2-Oxoglutarate + L erythro 4 Hydroxyglutamate -> 4 Hydroxy 2 oxoglutarate + L-Glutamate  (cytosol)
   Genes: HDIOOA_01208
   MetaNetX MNXR97908

20. Putrescine Transaminase, EC 2.6.1.29, 2.6.1.82
   2-Oxoglutarate + Putrescine -> 4-Aminobutanal + L-Glutamate  (cytosol)
   Genes: HDIOOA_02270
   Rhea 23816, 23817; KEGG R01155; MetaNetX MNXR103337

21. Aminobutyraldehyde dehydrogenase, EC 1.2.1.-, 1.2.1.19, 1.2.1.3
   4-Aminobutanal + H2O + Nicotinamide adenine dinucleotide -> 4-Aminobutanoate + 2 H+ + Nicotinamide adenine dinucleotide - reduced  (cytosol)
   Genes: HDIOOA_00775 or HDIOOA_01152 or HDIOOA_02230 or HDIOOA_02970 or HDIOOA_03227 or HDIOOA_04064
   Rhea 19105, 19106; KEGG R02549; MetaNetX MNXR95191

22. Arginine racemase
   L-Arginine <-> D-Arginine  (cytosol)

23. L Arginine pyruvate transaminase, EC 2.6.1.84
   L-Arginine + Pyruvate <-> 2-Oxoarginine + L-Alanine  (cytosol)
   Genes: HDIOOA_01208
   Rhea 13833, 13834; KEGG R08197; MetaNetX MNXR96038

24. Oxoarginine decarboxylase, EC 4.1.1.75
   2-Oxoarginine + H+ -> CO2 + 4-Guanidinobutanal  (cytosol)
   Rhea 11340, 11341; KEGG R03178; MetaNetX MNXR102132

25. 4 Guanidinobutanoate, EC 1.2.1.54
   4-Guanidinobutanal + H2O + Nicotinamide adenine dinucleotide -> 4 Guanidinobutanoate + 2 H+ + Nicotinamide adenine dinucleotide - reduced  (cytosol)
   Genes: HDIOOA_01152
   Rhea 14381, 14382; KEGG R03177; MetaNetX MNXR100083

26. 4-Guanidinobutanoate amidinohydrolase, EC 3.5.3.7
   4 Guanidinobutanoate + H2O -> 4-Aminobutanoate + Urea  (cytosol)
   Genes: HDIOOA_02992
   Rhea 19501, 19502; KEGG R01990; MetaNetX MNXR100467

27. Adenosylmethionine decarboxylase, EC 4.1.1.50
   S-Adenosyl-L-methionine + H+ -> S-Adenosylmethioninamine + CO2  (cytosol)
   Genes: HDIOOA_03211
   Rhea 15981, 15982; KEGG R00178; MetaNetX MNXR95455

28. Spermidine synthase, EC 2.5.1.16
   S-Adenosylmethioninamine + Putrescine -> 5-Methylthioadenosine + H+ + Spermidine  (cytosol)
   Genes: HDIOOA_01780 or HDIOOA_03132 or HDIOOA_03486
   Rhea 12721, 12722; KEGG R01920; MetaNetX MNXR95860

29. Methylthioadenosine nucleosidase, EC 3.2.2.16, 3.2.2.9
   5-Methylthioadenosine + H2O -> 5-Methylthio-D-ribose + Adenine  (cytosol)
   Genes: HDIOOA_00432 or HDIOOA_03433
   Rhea 13617, 13618; KEGG R01401; MetaNetX MNXR101744

30. 5-methylthioribose kinase, EC 2.7.1.100
   5-Methylthio-D-ribose + ATP -> 5-Methylthio-5-deoxy-D-ribose 1-phosphate + ADP + H+  (cytosol)
   Rhea 22312, 22313; KEGG R04143; MetaNetX MNXR101760

31. 5-methylthioribose-1-phosphate isomerase, EC 5.3.1.23
   5-Methylthio-5-deoxy-D-ribose 1-phosphate <-> 5-Methylthio-5-deoxy-D-ribulose 1-phosphate  (cytosol)
   Rhea 19989, 19990; KEGG R04420; MetaNetX MNXR101759

32. Agmatinase, EC 3.5.3.11
   Agmatine + H2O -> Putrescine + Urea  (cytosol)
   Genes: HDIOOA_02691 or HDIOOA_02992
   Rhea 13929, 13930; KEGG R01157; MetaNetX MNXR95554

33. Putrescine acetyltransferase, EC 2.3.1.57
   Acetyl-CoA + Putrescine -> N Acetylputrescine + Coenzyme A + H+  (cytosol)
   Genes: HDIOOA_00847 or HDIOOA_02882
   Rhea 25181, 25182; KEGG R01154; MetaNetX MNXR103335

34. N acetylputrescine oxygen oxireductase  deaminating, EC 1.4.3.4
   N Acetylputrescine + H2O + O2 -> Hydrogen peroxide + N4 Acetylaminobutanal + Ammonium  (cytosol)
   KEGG R04025; MetaNetX MNXR95900

35. N4 AcetylaminobutanalNAD oxidoreductase, EC 1.2.1.3
   H2O + N4 Acetylaminobutanal + Nicotinamide adenine dinucleotide -> 4 Acetamidobutanoate + 2 H+ + Nicotinamide adenine dinucleotide - reduced  (cytosol)
   Genes: HDIOOA_00775 or HDIOOA_01152 or HDIOOA_03227 or HDIOOA_04064
   Rhea 31231, 31232; KEGG R05050; MetaNetX MNXR101805

36. Aminopeptidase (pro-gly)
   H2O + L-Prolinylglycine -> Glycine + L-Proline  (cytosol)
   Genes: HDIOOA_00641 or HDIOOA_04383
   Rhea 28799, 28800; MetaNetX MNXR95829

37. Proline oxidase  L proline  NAD, EC 1.5.1.2, 1.5.99.8
   Nicotinamide adenine dinucleotide + L-Proline -> 1-Pyrroline-5-carboxylate + 2 H+ + Nicotinamide adenine dinucleotide - reduced  (cytosol)
   Genes: HDIOOA_04481
   Rhea 14105, 14106; KEGG R01248; MetaNetX MNXR102303

38. 1-pyrroline-5-carboxylate dehydrogenase, EC 1.2.1.88, 1.5.1.12
   1-Pyrroline-5-carboxylate + 2 H2O + Nicotinamide adenine dinucleotide -> L-Glutamate + H+ + Nicotinamide adenine dinucleotide - reduced  (cytosol)
   Genes: HDIOOA_02698
   Rhea 16417, 16418; KEGG R00707; MetaNetX MNXR102301

39. Pyrroline-5-carboxylate reductase, EC 1.5.1.2
   1-Pyrroline-5-carboxylate + 2 H+ + Nicotinamide adenine dinucleotide phosphate - reduced -> Nicotinamide adenine dinucleotide phosphate + L-Proline  (cytosol)
   Genes: HDIOOA_03549
   Rhea 14109, 14110; KEGG R01251; MetaNetX MNXR102302

40. Proline dehydrogenase, EC 1.5.-.-, 1.5.99.8
   Flavin adenine dinucleotide oxidized + L-Proline -> 1-Pyrroline-5-carboxylate + Flavin adenine dinucleotide reduced + H+  (cytosol)
   Genes: HDIOOA_02698
   Rhea 26124, 26125; KEGG R10507; MetaNetX MNXR103187

41. Pyrroline-5-carboxylate reductase(nadh), EC 1.5.1.2, 1.5.99.8
   1-Pyrroline-5-carboxylate + 2 H+ + Nicotinamide adenine dinucleotide - reduced -> Nicotinamide adenine dinucleotide + L-Proline  (cytosol)
   Genes: HDIOOA_03549
   Rhea 14105, 14106; KEGG R01248; MetaNetX MNXR102303

42. Proline dehydrogenase (q8)
   L-Proline + Ubiquinone-8 -> 1-Pyrroline-5-carboxylate + H+ + Ubiquinol-8  (cytosol)
   Genes: HDIOOA_02698

43. PROR
   L-Proline <-> D-Proline  (cytosol)
   Genes: HDIOOA_00699 or HDIOOA_02088

44. Carbamoyl-phosphate synthase (glutamine-hydrolysing), EC 6.3.5.5
   2 ATP + L-Glutamine + H2O + Bicarbonate -> 2 ADP + Carbamoyl phosphate + L-Glutamate + 2 H+ + Phosphate  (cytosol)
   Genes: HDIOOA_00163 or HDIOOA_00164 or HDIOOA_03763 or (HDIOOA_00163 and HDIOOA_00164)
   Rhea 18633, 18634; KEGG R00575; MetaNetX MNXR96485

45. Trans-4-Hydroxy-L-proline:NAD+ 5-oxidoreductase Arginine and proline metabolism EC:1.5.1.2, EC 1.5.1.12
   Trans 4 Hydroxy L proline + Nicotinamide adenine dinucleotide <-> L 1 Pyrroline 3 hydroxy 5 carboxylate + 2 H+ + Nicotinamide adenine dinucleotide - reduced  (cytosol)
   KEGG R03291; MetaNetX MNXR100698

46. L-1-pyrroline-3-hydroxy-5-carboxylate dehydrogenase, EC 1.2.1.88, 1.5.1.12
   L 1 Pyrroline 3 hydroxy 5 carboxylate + 2 H2O + Nicotinamide adenine dinucleotide -> L erythro 4 Hydroxyglutamate + H+ + Nicotinamide adenine dinucleotide - reduced  (cytosol)
   Genes: HDIOOA_02698
   Rhea 31155, 31156; KEGG R04444; MetaNetX MNXR102616

47. PY5CCR
   L 1 Pyrroline 3 hydroxy 5 carboxylate + Nicotinamide adenine dinucleotide - reduced + 2 H+ -> Trans 4 Hydroxy L proline + Nicotinamide adenine dinucleotide  (cytosol)
   Genes: HDIOOA_03549

48. PY5CCR2
   L 1 Pyrroline 3 hydroxy 5 carboxylate + Nicotinamide adenine dinucleotide phosphate - reduced + 2 H+ -> Trans 4 Hydroxy L proline + Nicotinamide adenine dinucleotide phosphate  (cytosol)
   Genes: HDIOOA_03549

49. PY5CDHE
   L 1 Pyrroline 3 hydroxy 5 carboxylate + 2 H2O + Nicotinamide adenine dinucleotide phosphate -> L erythro 4 Hydroxyglutamate + H+ + Nicotinamide adenine dinucleotide phosphate - reduced  (cytosol)
   Genes: HDIOOA_02698

Genes: HDIOOA_01514, HDIOOA_04711, HDIOOA_00775, HDIOOA_01152, HDIOOA_02230, HDIOOA_02970, HDIOOA_03227, HDIOOA_04064, HDIOOA_03792, HDIOOA_00650, HDIOOA_01960, HDIOOA_01447, HDIOOA_02235, HDIOOA_03736, HDIOOA_03211, HDIOOA_02691, HDIOOA_02992, HDIOOA_03249, HDIOOA_00641, HDIOOA_04383, HDIOOA_00569, HDIOOA_01617, HDIOOA_02724, HDIOOA_04399, HDIOOA_01208, HDIOOA_00163, HDIOOA_00164, HDIOOA_03763, HDIOOA_02695, HDIOOA_01952, HDIOOA_00432, HDIOOA_03433, HDIOOA_00570, HDIOOA_01515, HDIOOA_02698, HDIOOA_03549, HDIOOA_04481, HDIOOA_00699, HDIOOA_02088, HDIOOA_00847, HDIOOA_02882, HDIOOA_02270, HDIOOA_01780, HDIOOA_03132, HDIOOA_03486, HDIOOA_02232, HDIOOA_02961, HDIOOA_04706, HDIOOA_03240, HDIOOA_04924